Pathway: Carbon metabolism - Cruoricaptor ignavus
KEGG pathway civ01200
Organism: Cruoricaptor ignavus (Prokaryotes > Bacteria > Bacteroidota > Cruoricaptor)
The steps and any description are KEGG's general ones. This genome's genes are matched to them by orthology.
Only part of this genome's gene assignments is listed here.
Class: Pathway map

[Glycolysis (Embden-Meyerhof pathway), glucose => pyruvate (module M00001, complete in this genome)]
(1) alpha-D-Glucose => alpha-D-Glucose 6-phosphate. ATP + alpha-D-Glucose <=> ADP + alpha-D-Glucose 6-phosphate (R01786, EC 2.7.1.2). Catalysed by glucokinase: IMZ16_02560; glucokinase: IMZ16_06350.
(2) alpha-D-Glucose 6-phosphate <=> D-Fructose 6-phosphate (R13199, EC 5.3.1.9). Catalysed by glucose-6-phosphate isomerase: pgi (IMZ16_05835).
(3) D-Fructose 6-phosphate => D-Fructose 1,6-bisphosphate. ATP + D-Fructose 6-phosphate <=> ADP + D-Fructose 1,6-bisphosphate (R00756, EC 2.7.1.11). Catalysed by 6-phosphofructokinase 1: pfkA (IMZ16_08770).
(4) D-Fructose 1,6-bisphosphate <=> Glycerone phosphate + D-Glyceraldehyde 3-phosphate (R01068, EC 4.1.2.13). Catalysed by fructose-bisphosphate aldolase, class II: fbaA (IMZ16_06155).
(5) Glycerone phosphate <=> D-Glyceraldehyde 3-phosphate. D-Glyceraldehyde 3-phosphate <=> Glycerone phosphate (R01015, EC 5.3.1.1). Catalysed by triosephosphate isomerase (TIM): IMZ16_03025.
(6) D-Glyceraldehyde 3-phosphate <=> 3-Phospho-D-glyceroyl phosphate. D-Glyceraldehyde 3-phosphate + Orthophosphate + NAD+ <=> 3-Phospho-D-glyceroyl phosphate + NADH + H+ (R01061, EC 1.2.1.12). Catalysed by glyceraldehyde 3-phosphate dehydrogenase (phosphorylating): gap (IMZ16_08765).
(7) 3-Phospho-D-glyceroyl phosphate <=> 3-Phospho-D-glycerate. ATP + 3-Phospho-D-glycerate <=> ADP + 3-Phospho-D-glyceroyl phosphate (R01512, EC 2.7.2.3). Catalysed by phosphoglycerate kinase: IMZ16_06470.
(8) 3-Phospho-D-glycerate <=> 2-Phospho-D-glycerate. 2-Phospho-D-glycerate <=> 3-Phospho-D-glycerate (R01518, EC 5.4.2.12). Catalysed by 2,3-bisphosphoglycerate-independent phosphoglycerate mutase: IMZ16_00445.
(9) 2-Phospho-D-glycerate <=> Phosphoenolpyruvate. 2-Phospho-D-glycerate <=> Phosphoenolpyruvate + H2O (R00658, EC 4.2.1.11). Catalysed by enolase 1/2/3: eno (IMZ16_05160).
(10) Phosphoenolpyruvate => Pyruvate. ATP + Pyruvate <=> ADP + Phosphoenolpyruvate (R00200, EC 2.7.1.40). Catalysed by pyruvate kinase: pyk (IMZ16_04785).

[Citrate cycle, second carbon oxidation, 2-oxoglutarate => oxaloacetate (module M00011, complete in this genome)]
(1) 2-Oxoglutarate + Enzyme N6-(lipoyl)lysine => [Dihydrolipoyllysine-residue succinyltransferase] S-succinyldihydrolipoyllysine. 2-Oxoglutarate + Thiamin diphosphate <=> 3-Carboxy-1-hydroxypropyl-ThPP + CO2 (R00621, EC 1.2.4.2). Catalysed by 2-oxoglutarate dehydrogenase E1 component: IMZ16_00300. Then: 3-Carboxy-1-hydroxypropyl-ThPP + Enzyme N6-(lipoyl)lysine <=> [Dihydrolipoyllysine-residue succinyltransferase] S-succinyldihydrolipoyllysine + Thiamin diphosphate (R03316, EC 1.2.4.2). Catalysed by 2-oxoglutarate dehydrogenase E1 component: IMZ16_00300. Alternatively: 2-Oxoglutarate + Enzyme N6-(lipoyl)lysine <=> [Dihydrolipoyllysine-residue succinyltransferase] S-succinyldihydrolipoyllysine + CO2 (R01700, EC 1.2.4.2). Catalysed by 2-oxoglutarate dehydrogenase E1 component: IMZ16_00300.
(2) [Dihydrolipoyllysine-residue succinyltransferase] S-succinyldihydrolipoyllysine => Succinyl-CoA + Enzyme N6-(dihydrolipoyl)lysine. Succinyl-CoA + Enzyme N6-(dihydrolipoyl)lysine <=> CoA + [Dihydrolipoyllysine-residue succinyltransferase] S-succinyldihydrolipoyllysine (R02570, EC 2.3.1.61). Catalysed by 2-oxoglutarate dehydrogenase E2 component (dihydrolipoamide succinyltransferase): odhB (IMZ16_00305), IMZ16_02040.
(3) Enzyme N6-(dihydrolipoyl)lysine => Enzyme N6-(lipoyl)lysine. Enzyme N6-(dihydrolipoyl)lysine + NAD+ <=> Enzyme N6-(lipoyl)lysine + NADH + H+ (R07618, EC 1.8.1.4). Catalysed by dihydrolipoyl dehydrogenase: lpdA (IMZ16_01315), lpdA (IMZ16_02495).
(4) Succinyl-CoA <=> Succinate. ATP + Succinate + CoA <=> ADP + Orthophosphate + Succinyl-CoA (R00405, EC 6.2.1.5). Catalysed by succinyl-CoA synthetase alpha subunit: sucD (IMZ16_08530); succinyl-CoA synthetase beta subunit: sucC (IMZ16_03215).
(5) Succinate <=> Fumarate. Quinone + Succinate <=> Hydroquinone + Fumarate (R02164, EC 1.3.5.1). Catalysed by succinate dehydrogenase flavoprotein subunit: IMZ16_04890; succinate dehydrogenase iron-sulfur subunit: IMZ16_04885.
(6) Fumarate <=> (S)-Malate. (S)-Malate <=> Fumarate + H2O (R01082, EC 4.2.1.2). Catalysed by fumarate hydratase, class II: fumC (IMZ16_05935).
(7) (S)-Malate => Oxaloacetate. (S)-Malate + NAD+ <=> Oxaloacetate + NADH + H+ (R00342, EC 1.1.1.37). Catalysed by malate dehydrogenase: IMZ16_02300. Alternatively: (S)-Malate + Quinone <=> Oxaloacetate + Hydroquinone (R00361, EC 1.1.5.4). Catalysed by malate dehydrogenase (quinone): mqo (IMZ16_08335).

[Pentose phosphate pathway, non-oxidative phase, fructose-6P => ribose-5P (module M00007, complete in this genome)]
(1) D-Fructose 6-phosphate + D-Glyceraldehyde 3-phosphate <=> D-Erythrose 4-phosphate + D-Xylulose 5-phosphate (R01067, EC 2.2.1.1). Catalysed by transketolase: IMZ16_03800, IMZ16_03805.
(2) D-Erythrose 4-phosphate + D-Fructose 6-phosphate <=> Sedoheptulose 7-phosphate + D-Glyceraldehyde 3-phosphate. Sedoheptulose 7-phosphate + D-Glyceraldehyde 3-phosphate <=> D-Erythrose 4-phosphate + D-Fructose 6-phosphate (R08575, EC 2.2.1.2). Catalysed by transaldolase: fsa (IMZ16_01225).
(3) Sedoheptulose 7-phosphate + D-Glyceraldehyde 3-phosphate <=> D-Ribose 5-phosphate + D-Xylulose 5-phosphate (R01641, EC 2.2.1.1). Catalysed by transketolase: IMZ16_03800, IMZ16_03805.
(4) D-Xylulose 5-phosphate <=> D-Ribulose 5-phosphate. D-Ribulose 5-phosphate <=> D-Xylulose 5-phosphate (R01529, EC 5.1.3.1). Catalysed by ribulose-phosphate 3-epimerase: IMZ16_00845.
(5) D-Ribulose 5-phosphate <=> D-Ribose 5-phosphate. D-Ribose 5-phosphate <=> D-Ribulose 5-phosphate (R01056, EC 5.3.1.6). Catalysed by ribose 5-phosphate isomerase B: IMZ16_06465.

[Glyoxylate cycle (module M00012, complete in this genome)]
(1) Acetyl-CoA + Oxaloacetate <=> Citrate. Citrate + CoA <=> Acetyl-CoA + H2O + Oxaloacetate (R00351, EC 2.3.3.1). Catalysed by citrate synthase: IMZ16_05155.
(2) Citrate => cis-Aconitate. Citrate <=> cis-Aconitate + H2O (R01325, EC 4.2.1.3). Catalysed by aconitate hydratase: IMZ16_05750.
(3) cis-Aconitate => Isocitrate. Isocitrate <=> cis-Aconitate + H2O (R01900, EC 4.2.1.3). Catalysed by aconitate hydratase: IMZ16_05750.
(4) Isocitrate => Glyoxylate. Isocitrate <=> Succinate + Glyoxylate (R00479, EC 4.1.3.1). Catalysed by isocitrate/methylisocitrate lyase: aceA (IMZ16_08805).
(5) Acetyl-CoA + Glyoxylate <=> (S)-Malate. (S)-Malate + CoA <=> Acetyl-CoA + H2O + Glyoxylate (R00472, EC 2.3.3.9). Catalysed by malate synthase: aceB (IMZ16_08810).
(6) (S)-Malate <=> Oxaloacetate. Reaction R00342 (IMZ16_02300), as in step 7 of module M00011.

[Glycine cleavage system (module M00621, complete in this genome)]
(1) Glycine + Lipoylprotein <=> [Protein]-S8-aminomethyldihydrolipoyllysine + CO2 (R03425, EC 1.4.4.2). Catalysed by glycine cleavage system P protein (glycine dehydrogenase): gcvP (IMZ16_01635).
(2) [Protein]-S8-aminomethyldihydrolipoyllysine + Tetrahydrofolate <=> Dihydrolipoylprotein + 5,10-Methylenetetrahydrofolate + Ammonia (R04125, EC 2.1.2.10). Catalysed by glycine cleavage system T protein (aminomethyltransferase): gcvT (IMZ16_00110).
(3) Dihydrolipoylprotein => Lipoylprotein. Dihydrolipoylprotein + NAD+ <=> Lipoylprotein + NADH + H+ (R03815, EC 1.8.1.4). Catalysed by dihydrolipoyl dehydrogenase: lpdA.
(4) From the substrate of step 2: Glycine + Tetrahydrofolate => Ammonia + 5,10-Methylenetetrahydrofolate. Glycine + Tetrahydrofolate + NAD+ <=> 5,10-Methylenetetrahydrofolate + Ammonia + CO2 + NADH + H+ (R01221, EC 1.4.1.27). Catalysed by glycine cleavage system P protein (glycine dehydrogenase): gcvP; dihydrolipoyl dehydrogenase: lpdA; glycine cleavage system T protein (aminomethyltransferase): gcvT; glycine cleavage system H protein: gcvH (IMZ16_08275).

[Citrate cycle, first carbon oxidation, oxaloacetate => 2-oxoglutarate (module M00010, complete in this genome)]
(1) Oxaloacetate + Acetyl-CoA <=> Citrate. Reaction R00351 (IMZ16_05155), as in step 1 of module M00012.
(2) Citrate => Isocitrate. Reaction R01325 (IMZ16_05750), as in step 2 of module M00012. Then: Reaction R01900 (IMZ16_05750), as in step 3 of module M00012. Alternatively: Citrate <=> Isocitrate (R01324, EC 4.2.1.3). Catalysed by aconitate hydratase: IMZ16_05750.
(3) Isocitrate => 2-Oxoglutarate. Isocitrate + NADP+ <=> Oxalosuccinate + NADPH + H+ (R01899, EC 1.1.1.42). Catalysed by isocitrate dehydrogenase: IMZ16_01460. Then: Oxalosuccinate <=> 2-Oxoglutarate + CO2 (R00268, EC 1.1.1.42). Catalysed by isocitrate dehydrogenase: IMZ16_01460. Alternatively: Isocitrate + NADP+ <=> 2-Oxoglutarate + CO2 + NADPH + H+ (R00267, EC 1.1.1.42). Catalysed by isocitrate dehydrogenase: IMZ16_01460.

[Reductive pentose phosphate cycle (Calvin cycle) (module M00165, partly present)]
(1) CO2 + D-Ribulose 1,5-bisphosphate => 3-Phospho-D-glycerate. Reaction R00024.
(2) 3-Phospho-D-glycerate <=> 3-Phospho-D-glyceroyl phosphate. Reaction R01512 (IMZ16_06470), as in step 7 of module M00001.
(3) 3-Phospho-D-glyceroyl phosphate <=> D-Glyceraldehyde 3-phosphate. Reaction R01061 (gap), as in step 6 of module M00001.
(4) D-Glyceraldehyde 3-phosphate <=> Glycerone phosphate. Reaction R01015 (IMZ16_03025), as in step 5 of module M00001.
(5) D-Glyceraldehyde 3-phosphate + Glycerone phosphate <=> D-Fructose 1,6-bisphosphate. Reaction R01068 (fbaA), as in step 4 of module M00001.
(6) D-Fructose 1,6-bisphosphate => D-Fructose 6-phosphate. D-Fructose 1,6-bisphosphate + H2O <=> D-Fructose 6-phosphate + Orthophosphate (R00762, EC 3.1.3.11). Catalysed by fructose-1,6-bisphosphatase I: fbp (IMZ16_03625).
(7) D-Fructose 6-phosphate + D-Glyceraldehyde 3-phosphate <=> D-Erythrose 4-phosphate + D-Xylulose 5-phosphate. Reaction R01067 (IMZ16_03800, IMZ16_03805), as in step 1 of module M00007.
(8) D-Erythrose 4-phosphate + Glycerone phosphate => Sedoheptulose 1,7-bisphosphate. Sedoheptulose 1,7-bisphosphate <=> Glycerone phosphate + D-Erythrose 4-phosphate (R01829, EC 4.1.2.13). Catalysed by fructose-bisphosphate aldolase, class II: fbaA.
(9) From the product of step 7: D-Erythrose 4-phosphate + D-Fructose 6-phosphate <=> Sedoheptulose 7-phosphate + D-Glyceraldehyde 3-phosphate. Reaction R08575 (fsa), as in step 2 of module M00007.
(10) From the product of step 8: Sedoheptulose 1,7-bisphosphate => Sedoheptulose 7-phosphate. Reaction R01845.
(11) Sedoheptulose 7-phosphate + D-Glyceraldehyde 3-phosphate <=> D-Ribose 5-phosphate + D-Xylulose 5-phosphate. Reaction R01641 (IMZ16_03800, IMZ16_03805), as in step 3 of module M00007.
(12) D-Ribose 5-phosphate <=> D-Ribulose 5-phosphate. Reaction R01056 (IMZ16_06465), as in step 5 of module M00007.
(13) From the product of step 11: D-Xylulose 5-phosphate <=> D-Ribulose 5-phosphate. Reaction R01529 (IMZ16_00845), as in step 4 of module M00007.
(14) D-Ribulose 5-phosphate => D-Ribulose 1,5-bisphosphate. Reaction R01523.

[Serine biosynthesis, glycerate-3P => serine (module M00020, partly present)]
(1) 3-Phospho-D-glycerate => 3-Phosphonooxypyruvate. 3-Phospho-D-glycerate + NAD+ <=> 3-Phosphonooxypyruvate + NADH + H+ (R01513, EC 1.1.1.95). Catalysed by D-3-phosphoglycerate dehydrogenase / 2-oxoglutarate reductase: IMZ16_00895, IMZ16_05680.
(2) 3-Phosphonooxypyruvate => O-Phospho-L-serine. O-Phospho-L-serine + 2-Oxoglutarate <=> 3-Phosphonooxypyruvate + L-Glutamate (R04173, EC 2.6.1.52). Catalysed by phosphoserine aminotransferase: serC (IMZ16_00900).
(3) O-Phospho-L-serine => L-Serine. Reaction R00582.

[Further reactions]
  Acetyl-CoA => Malonyl-CoA. ATP + Acetyl-CoA + HCO3- <=> ADP + Orthophosphate + Malonyl-CoA (R00742, EC 6.4.1.2). Catalysed by acetyl-CoA carboxylase, biotin carboxylase subunit: accC (IMZ16_08125); acetyl-CoA carboxylase carboxyl transferase subunit alpha: IMZ16_08080; acetyl-CoA carboxylase carboxyl transferase subunit beta: IMZ16_06150; acetyl-CoA carboxylase biotin carboxyl carrier protein: accB (IMZ16_08130).
  Crotonoyl-CoA <=> (S)-3-Hydroxybutanoyl-CoA. (S)-3-Hydroxybutanoyl-CoA <=> Crotonoyl-CoA + H2O (R03026, EC 4.2.1.150). Catalysed by short-chain-enoyl-CoA hydratase: IMZ16_05645.
  (S)-3-Hydroxybutanoyl-CoA <=> Acetoacetyl-CoA. (S)-3-Hydroxybutanoyl-CoA + NAD+ <=> Acetoacetyl-CoA + NADH + H+ (R01975, EC 1.1.1.35). Catalysed by 3-hydroxyacyl-CoA dehydrogenase: IMZ16_02280.
  Acetoacetyl-CoA <=> Acetyl-CoA. 2 Acetyl-CoA <=> CoA + Acetoacetyl-CoA (R00238, EC 2.3.1.9). Catalysed by acetyl-CoA C-acetyltransferase: IMZ16_00705.
  Hydrogen peroxide => Oxygen. 2 Hydrogen peroxide <=> Oxygen + 2 H2O (R00009, EC 1.11.1.6). Catalysed by catalase: IMZ16_02730, IMZ16_05640.
  Glycine => L-Serine. 5,10-Methylenetetrahydrofolate + Glycine + H2O <=> Tetrahydrofolate + L-Serine (R00945, EC 2.1.2.1). Catalysed by glycine hydroxymethyltransferase: IMZ16_09035.
  Coenzyme M 7-mercaptoheptanoylthreonine-phosphate heterodisulfide => Coenzyme B + Coenzyme M. Coenzyme M 7-mercaptoheptanoylthreonine-phosphate heterodisulfide + Dihydromethanophenazine <=> Coenzyme B + Coenzyme M + Methanophenazine (R04540, EC 1.8.98.1). Catalysed by heterodisulfide reductase subunit D: IMZ16_05810.
  Formate + Tetrahydrofolate => 10-Formyltetrahydrofolate. Tetrahydrofolate + Formate + ATP <=> ADP + Orthophosphate + 10-Formyltetrahydrofolate (R00943, EC 6.3.4.3). Catalysed by formate--tetrahydrofolate ligase: IMZ16_02385.
  10-Formyltetrahydrofolate => 5,10-Methenyltetrahydrofolate. 5,10-Methenyltetrahydrofolate + H2O <=> 10-Formyltetrahydrofolate + H+ (R01655, EC 3.5.4.9). Catalysed by methylenetetrahydrofolate dehydrogenase (NADP+) / methenyltetrahydrofolate cyclohydrolase: folD (IMZ16_05855).
  5,10-Methenyltetrahydrofolate => 5,10-Methylenetetrahydrofolate. 5,10-Methylenetetrahydrofolate + NADP+ <=> 5,10-Methenyltetrahydrofolate + NADPH (R01220, EC 1.5.1.5). Catalysed by methylenetetrahydrofolate dehydrogenase (NADP+) / methenyltetrahydrofolate cyclohydrolase: folD.
  5,10-Methylenetetrahydrofolate => 5-Methyltetrahydrofolate. 5-Methyltetrahydrofolate + NAD+ <=> 5,10-Methylenetetrahydrofolate + NADH + H+ (R07168, EC 1.5.1.54). Catalysed by methylenetetrahydrofolate reductase (NADH): metF (IMZ16_05025).
  Oxaloacetate => Phosphoenolpyruvate. ATP + Oxaloacetate <=> ADP + Phosphoenolpyruvate + CO2 (R00341, EC 4.1.1.49). Catalysed by phosphoenolpyruvate carboxykinase (ATP): pckA (IMZ16_07630).
  L-Serine => O-Acetyl-L-serine. L-Serine + Acetyl-CoA <=> O-Acetyl-L-serine + CoA (R00586, EC 2.3.1.30). Catalysed by serine O-acetyltransferase: IMZ16_07425.
  D-Ribose 5-phosphate <=> 5-Phospho-alpha-D-ribose 1-diphosphate. ATP + D-Ribose 5-phosphate <=> AMP + 5-Phospho-alpha-D-ribose 1-diphosphate (R01049, EC 2.7.6.1). Catalysed by ribose-phosphate pyrophosphokinase: IMZ16_06735.
  (Z)-But-2-ene-1,2,3-tricarboxylate <=> (2S,3R)-3-Hydroxybutane-1,2,3-tricarboxylate. (2S,3R)-3-Hydroxybutane-1,2,3-tricarboxylate <=> (Z)-But-2-ene-1,2,3-tricarboxylate + H2O (R04425, EC 4.2.1.99). Catalysed by aconitate hydratase A / 2-methylisocitrate dehydratase: IMZ16_05750.
  Pyruvate => Acetyl-CoA. Pyruvate + CoA + NAD+ <=> Acetyl-CoA + CO2 + NADH + H+ (R00209, EC 1.2.1.104). Catalysed by pyruvate dehydrogenase E1 component subunit alpha: pdhA (IMZ16_00785); pyruvate dehydrogenase E1 component subunit beta: IMZ16_08875; dihydrolipoyl dehydrogenase: lpdA; pyruvate dehydrogenase E2 component (dihydrolipoyllysine-residue acetyltransferase): IMZ16_00790.
  (S)-3-Hydroxybutanoyl-CoA <=> Acetoacetyl-CoA. (S)-3-Hydroxybutanoyl-CoA + NADP+ <=> Acetoacetyl-CoA + NADPH + H+ (R01976, EC 1.1.1.157). Catalysed by 3-hydroxybutyryl-CoA dehydrogenase: IMZ16_01585.
  2-Oxoglutarate => Succinyl-CoA. 2-Oxoglutarate + CoA + NAD+ <=> Succinyl-CoA + CO2 + NADH + H+ (R08549, EC 1.2.1.105). Catalysed by 2-oxoglutarate dehydrogenase E1 component: IMZ16_00300; dihydrolipoyl dehydrogenase: lpdA; 2-oxoglutarate dehydrogenase E2 component (dihydrolipoamide succinyltransferase): odhB, IMZ16_02040.
  alpha-D-Glucose 6-phosphate <=> beta-D-Fructose 6-phosphate (R02740, EC 5.3.1.9). Catalysed by glucose-6-phosphate isomerase: pgi.
  L-Serine => Ammonia + Pyruvate. L-Serine <=> Pyruvate + Ammonia (R00220, EC 4.3.1.17). Catalysed by L-serine dehydratase: IMZ16_02550.

[Modules complete in this genome]
  Citrate cycle, first carbon oxidation, oxaloacetate => 2-oxoglutarate (M00010)
  Citrate cycle, second carbon oxidation, 2-oxoglutarate => oxaloacetate (M00011)
  Glyoxylate cycle (M00012)
  Glycolysis, core module involving three-carbon compounds (M00002)
  PRPP biosynthesis, ribose-5P => PRPP (M00005)
  Glycolysis (Embden-Meyerhof pathway), glucose => pyruvate (M00001)
  Pentose phosphate pathway, non-oxidative phase, fructose-6P => ribose-5P (M00007)
  Glycine cleavage system (M00621)
  Pyruvate oxidation, pyruvate => acetyl-CoA (M00307)
